Purine metabolism in an organism or community that the file does not name
Subsystem of allOutput (diCenzo-GC/S_meliloti_pSymA_swapping), a genome-scale metabolic model of an organism or community that the file does not name. It holds 71 reactions and 100 genes.
The model file names no subsystems; reactions are grouped by the subsystem or pathway that their identifiers have in BiGG, VMH, KEGG or MetaCyc, so a group may be only a fragment of its pathway.

1. ATP phosphohydrolase (protein-secreting), EC 3.6.1.15, 3.6.1.3, 3.6.1.5
   H2O + ATP → H+ + Phosphate + ADP  (cytosol)
   Genes: unknown gene

2. ATP pyrophosphate-lyase (cyclizing), EC 4.6.1.1
   ATP → PPi + cAMP  (cytosol)
   Genes: (Annotation_Ak83.CDS.8100 or Annotation_Ak83.CDS.9354 or smc04307 or Annotation_Ak83.CDS.8639 or smc01491 or smc02285 or Annotation_Ak83.CDS.10421 or smc03985 or smc03937 or Annotation_Ak83.CDS.9802 or smc01818 or Annotation_Ak83.CDS.8764 or smc04292 or smc04343 or Annotation_Ak83.CDS.8633 or Annotation_Ak83.CDS.10700 or smc04172 or smc03099 or Annotation_Ak83.CDS.9301 or Annotation_Ak83.CDS.9398 or smc00621 or smc02176 or Annotation_Ak83.CDS.2460 or smc01198 or smc00339 or Annotation_Ak83.CDS.9746) or ((smc04307 or smc01491 or smc02285 or smc03985 or smc03937 or smc01818 or smc04292 or smc04343 or smc04172 or smc03099 or smc00621 or smc02176 or smc01198 or smc00339) or (Annotation_Ak83.CDS.7888 or Annotation_Ak83.CDS.8356 or Annotation_Ak83.CDS.8763 or Annotation_Ak83.CDS.7976 or Annotation_Ak83.CDS.7889 or Annotation_Ak83.CDS.7890))

3. ATP:AMP phosphotransferase, EC 2.7.4.3
   ATP + AMP ⇌ 2 ADP  (cytosol)
   Genes: smc01288 or (smc01288)

4. AMP phosphoribohydrolase, EC 3.2.2.4
   H2O + AMP ⇌ Adenine + ribose-5-phosphate  (cytosol)
   Genes: smc02386 or (smc02386)

5. AMP:pyrophosphate phosphoribosyltransferase, EC 2.4.2.7, 2.4.2.8
   Adenine + PRPP → PPi + AMP  (cytosol)
   Genes: smc02698 or (smc02698)

6. Adenine aminohydrolase, EC 3.5.4.2
   H2O + H+ + Adenine → NH3 + HYXN  (cytosol)
   Genes: (Annotation_Ak83.CDS.8713 or smc01533 or Annotation_Ak83.CDS.10402 or Annotation_Ak83.CDS.8711) or ((smc01533))

7. IMP:pyrophosphate phosphoribosyltransferase, EC 2.4.2.8
   PRPP + HYXN → PPi + IMP  (cytosol)
   Genes: smc00719 or (smc00719)

8. Inosine 5'-monophosphate phosphohydrolase, EC 3.1.3.5, 3.1.3.99
   H2O + IMP → H+ + Phosphate + Inosine  (cytosol)
   Genes: smc04018 or (smc04018)

9. Inosine ribohydrolase, EC 3.2.2.1, 3.2.2.2, 3.2.2.8
   H2O + Inosine ⇌ D-Ribose + HYXN  (cytosol)
   Genes: (smc03175 or smc01105 or Annotation_Ak83.CDS.10403) or ((smc03175 or smc01105))

10. Adenosine ribohydrolase, EC 3.2.2.1, 3.2.2.7, 3.2.2.8
   H2O + Adenosine ⇌ Adenine + D-Ribose  (cytosol)
   Genes: (smc03175 or smc01105 or Annotation_Ak83.CDS.10403) or ((smc03175 or smc01105))

11. Guanosine ribohydrolase, EC 3.2.2.1, 3.2.2.8
   H2O + Guanosine ⇌ D-Ribose + Guanine  (cytosol)
   Genes: (smc03175 or smc01105 or Annotation_Ak83.CDS.10403) or ((smc03175 or smc01105))

12. Xanthosine ribohydrolase, EC 3.2.2.1, 3.2.2.8
   H2O + Xanthosine ⇌ D-Ribose + XAN  (cytosol)
   Genes: (smc03175 or smc01105 or Annotation_Ak83.CDS.10403) or ((smc03175 or smc01105))

13. Xanthine:NAD+ oxidoreductase, EC 1.17.1.4
   NAD + H2O + HYXN ⇌ NADH + H+ + XAN  (cytosol)
   Genes: (Annotation_Ak83.CDS.10060 or Annotation_Ak83.CDS.10394) or (Annotation_Ak83.CDS.10058 or Annotation_Ak83.CDS.10393) or (Annotation_Ak83.CDS.10193 or Annotation_Ak83.CDS.10272 or Annotation_Ak83.CDS.9263 or Annotation_Ak83.CDS.8105)

14. xanthine:NAD+ oxidoreductase, EC 1.1.1.204, 1.17.1.4
   NAD + H2O + XAN → NADH + H+ + Urate  (cytosol)
   Genes: (Annotation_Ak83.CDS.10060 or Annotation_Ak83.CDS.10394) or (Annotation_Ak83.CDS.10193 or Annotation_Ak83.CDS.10272 or Annotation_Ak83.CDS.9263 or Annotation_Ak83.CDS.8105)

15. XMP:pyrophosphate phosphoribosyltransferase, EC 2.4.2.22, 2.4.2.8
   PRPP + XAN → PPi + XMP  (cytosol)
   Genes: (smc00719 or smc00945) or ((smc00719 or smc00945))

16. IMP:NAD+ oxidoreductase, EC 1.1.1.205
   NAD + H2O + IMP ⇌ NADH + H+ + XMP  (cytosol)
   Genes: smc00815 or (smc00815)

17. Xanthosine-5'-phosphate:L-glutamine amido-ligase (AMP-forming), EC 6.3.5.2
   H2O + ATP + L-Glutamine + XMP → PPi + H+ + L-Glutamate + AMP + GMP  (cytosol)
   Genes: smc00394 or smc00394

18. ATP:(d)GMP phosphotransferase, EC 2.7.4.8
   ATP + GMP ⇌ ADP + GDP  (cytosol)
   Genes: (smc00577 or Annotation_Ak83.CDS.10346) or ((smc00577))

19. Guanosine 5'-monophosphate phosphohydrolase, EC 3.1.3.5
   H2O + GMP → H+ + Phosphate + Guanosine  (cytosol)
   Genes: smc04018 or (smc04018)

20. guanosine:orthophosphate ribosyltransferase, EC 2.4.2.1, 2.4.2.15
   H+ + Phosphate + Guanosine ⇌ Ribose 1-phosphate + Guanine  (cytosol)
   Genes: (smc00850 or smc04123) or ((smc00850 or smc04123))

21. GMP:pyrophosphate phosphoribosyltransferase, EC 2.4.2.22, 2.4.2.7, 2.4.2.8
   PRPP + Guanine → PPi + GMP  (cytosol)
   Genes: (smc00719 or smc00945) or ((smc00719 or smc00945))

22. Guanine aminohydrolase, EC 3.5.4.3
   H2O + H+ + Guanine → NH3 + XAN  (cytosol)
   Genes: Annotation_Ak83.CDS.10054 or Annotation_Ak83.CDS.10387

23. Xanthosine:orthophosphate ribosyltransferase, EC 2.4.2.-, 2.4.2.1
   H+ + Phosphate + Xanthosine ⇌ Ribose 1-phosphate + XAN  (cytosol)
   Genes: (smc00850 or smc04123) or ((smc00850 or smc04123))

24. Adenosine:orthophosphate ribosyltransferase, EC 2.4.2.1
   H+ + Phosphate + Adenosine ⇌ Adenine + Ribose 1-phosphate  (cytosol)
   Genes: (smc00850 or smc04123) or ((smc00850 or smc04123))

25. Deoxyadenosine:orthophosphate ribosyltransferase, EC 2.4.2.1
   H+ + Phosphate + Deoxyadenosine ⇌ Adenine + deoxyribose-1-phosphate  (cytosol)
   Genes: (smc00850 or smc04123) or ((smc00850 or smc04123))

26. Deoxyguanosine:orthophosphate ribosyltransferase, EC 2.4.2.1, 2.4.2.4
   H+ + Phosphate + Deoxyguanosine ⇌ Guanine + deoxyribose-1-phosphate  (cytosol)
   Genes: (smc00850 or smc04123) or ((smc00850 or smc04123))

27. Deoxyinosine:orthophosphate ribosyltransferase, EC 2.4.2.1, 2.4.2.4
   H+ + Phosphate + Deoxyinosine ⇌ HYXN + deoxyribose-1-phosphate  (cytosol)
   Genes: (smc00850 or smc04123) or ((smc00850 or smc04123))

28. inosine:orthophosphate ribosyltransferase, EC 2.4.2.1, 2.4.2.15
   H+ + Phosphate + Inosine ⇌ Ribose 1-phosphate + HYXN  (cytosol)
   Genes: (smc00850 or smc04123) or ((smc00850 or smc04123))

29. Xanthosine 5'-phosphate phosphohydrolase, EC 3.1.3.5
   H2O + XMP → H+ + Phosphate + Xanthosine  (cytosol)
   Genes: smc04018 or (smc04018)

30. IMP 1,2-hydrolase (decyclizing), EC 2.1.2.3, 3.5.4.10
   H2O + IMP ⇌ FAICAR  (cytosol)
   Genes: (smc04088 and smc04088) or ((smc04088 and smc04088))

31. 10-Formyltetrahydrofolate:5'-phosphoribosyl-5-amino-4-, EC 2.1.2.3
   10-Formyltetrahydrofolate + AICAR ⇌ Tetrahydrofolate + FAICAR  (cytosol)
   Genes: (smc04088 and smc04088) or ((smc04088 and smc04088))

32. 10-Formyltetrahydrofolate:5'-phosphoribosylglycinamide, EC 2.1.2.2
   10-Formyltetrahydrofolate + GAR ⇌ Tetrahydrofolate + H+ + N-Formyl-GAR  (cytosol)
   Genes: smc00614 or (smc00614)

33. 5'-Phosphoribosylformylglycinamide:L-glutamine amido-ligase, EC 6.3.5.3
   H2O + ATP + L-Glutamine + N-Formyl-GAR → H+ + Phosphate + ADP + L-Glutamate + 5'-Phosphoribosylformylglycinamidine  (cytosol)
   Genes: (smc00494 and smc00488 and smc00493) or ((smc00494 and smc00488 and smc00493))

34. 2-(Formamido)-N1-(5-phosphoribosyl)acetamidine cyclo-ligase, EC 6.3.3.1
   ATP + 5'-Phosphoribosylformylglycinamidine ⇌ H+ + Phosphate + ADP + AIR  (cytosol)
   Genes: smc00615 or (smc00615)

35. IMP:L-aspartate ligase (GDP-forming), EC 6.3.4.4
   GTP + L-Aspartate + IMP → 2 H+ + Phosphate + GDP + Adenylosuccinate  (cytosol)
   Genes: smc00643 or (smc00643)

36. N6-(1,2-Dicarboxyethyl)AMP AMP-lyase, EC 4.3.2.2
   Adenylosuccinate ⇌ AMP + Fumarate  (cytosol)
   Genes: smc00508 or (smc00508)

37. 1-(5'-Phosphoribosyl)-5-amino-4-(N-succinocarboxamide)-imidazole, EC 4.3.2.2
   SAICAR ⇌ Fumarate + AICAR  (cytosol)
   Genes: smc00508 or (smc00508)

38. Adenosine 5'-monophosphate phosphohydrolase, EC 3.1.3.5
   H2O + AMP → H+ + Phosphate + Adenosine  (cytosol)
   Genes: smc04018 or (smc04018)

39. Adenosine aminohydrolase, EC 3.5.4.4
   H2O + H+ + Adenosine → NH3 + Inosine  (cytosol)
   Genes: smc04120 or (smc04120)

40. ATP:nucleoside-diphosphate phosphatransferase, EC 2.7.4.6
   ATP + GDP ⇌ ADP + GTP  (cytosol)
   Genes: smc00595 or (smc00595)

41. Guanosine-3',5'-bis(diphosphate) 3'-pyrophosphohydrolase, EC 3.1.7.2
   H2O + Guanosine 3',5'-bis(diphosphate) → PPi + GDP  (cytosol)
   Genes: smc02659 or (smc02659)

42. ATP:GTP 3'-pyrophosphotransferase, EC 2.7.6.5
   ATP + GTP ⇌ AMP + Guanosine 5'-triphosphate,3'-diphosphate  (cytosol)
   Genes: smc02659 or (smc02659)

43. ATP:sulfate adenylyltransferase, EC 2.7.7.4
   H+ + ATP + Sulfate ⇌ PPi + APS  (cytosol)
   Genes: ((smc00091 or Annotation_Ak83.CDS.10453) or (Annotation_Ak83.CDS.10452 or smc00090 or Annotation_Ak83.CDS.8903)) or (((smc00091) or (smc00090)) or ((Annotation_Ak83.CDS.8904)))

44. ATP:adenylylsulfate 3'-phosphotransferase, EC 2.7.1.25
   ATP + APS ⇌ ADP + 3-phosphoadenylylsulfate  (cytosol)
   Genes: Annotation_Ak83.CDS.10452 or Annotation_Ak83.CDS.8903

45. ATP:nucleoside-diphosphate phosphatransferase, EC 2.7.4.6
   ATP + IDP ⇌ ADP + ITP  (cytosol)
   Genes: smc00595 or (smc00595)

46. 5-Phosphoribosylamine:pyrophosphate phosphoribosyltransferase, EC 2.4.2.14
   H2O + L-Glutamine + PRPP → PPi + L-Glutamate + 5-Phosphoribosylamine  (cytosol)
   Genes: smc00554 or (smc00554)

47. 5-Phospho-D-ribosylamine:glycine ligase (ADP-forming), EC 6.3.4.13
   ATP + Glycine + 5-Phosphoribosylamine → H+ + Phosphate + ADP + GAR  (cytosol)
   Genes: smc00993 or (smc00993)

48. ATP:AMP phosphotransferase, EC 2.7.4.11, 2.7.4.3
   ATP + dAMP ⇌ ADP + dADP  (cytosol)
   Genes: smc01288 or (smc01288)

49. ATP:nucleoside-diphosphate phosphatransferase, EC 2.7.4.6
   ATP + dADP ⇌ ADP + dATP  (cytosol)
   Genes: smc00595 or (smc00595)

50. 2'-Deoxyguanosine 5'-monophosphate phosphohydrolase, EC 3.1.3.5
   H2O + dGMP → H+ + Phosphate + Deoxyguanosine  (cytosol)
   Genes: smc04018 or (smc04018)

51. dGTP triphosphohydrolase, EC 3.1.5.1
   H2O + dGTP ⇌ H+ + Deoxyguanosine + Triphosphate  (cytosol)
   Genes: smc02074 or smc02074

52. 2'-Deoxyadenosine 5'-monophosphate phosphohydrolase, EC 3.1.3.5
   H2O + dAMP ⇌ H+ + Phosphate + Deoxyadenosine  (cytosol)
   Genes: smc04018 or (smc04018)

53. Deoxyadenosine aminohydrolase, EC 3.5.4.4
   H2O + H+ + Deoxyadenosine → NH3 + Deoxyinosine  (cytosol)
   Genes: smc04120 or (smc04120)

54. ATP:(d)GMP phosphotransferase, EC 2.7.4.12, 2.7.4.8
   ATP + dGMP ⇌ ADP + dGDP  (cytosol)
   Genes: (smc00577 or Annotation_Ak83.CDS.10346) or ((smc00577))

55. ATP:nucleoside-diphosphate phosphatransferase, EC 2.7.4.6
   ATP + dGDP ⇌ ADP + dGTP  (cytosol)
   Genes: smc00595 or (smc00595)

56. Allantoate amidinohydrolase, EC 3.5.3.4
   H2O + Allantoate ⇌ Urea + Ureidoglycolate  (cytosol)
   Genes: Annotation_Ak83.CDS.10397

57. Urea amidohydrolase, EC 3.5.1.5
   H2O + 2 H+ + Urea → CO2 + 2 NH3  (cytosol)
   Genes: ((smc01942 and smc01831 and smc01830 and smc01832) or (smc01939 and smc01941 and smc01837)) or (((smc01942 and smc01831 and smc01830 and smc01832) or (smc01939 and smc01941 and smc01837)))

58. (-)-Ureidoglycolate urea-lyase, EC 4.3.2.3
   Ureidoglycolate ⇌ Glyoxalate + Urea  (cytosol)
   Genes: Annotation_Ak83.CDS.10030

59. Ureidoglycolate amidohydrolase (decarboxylating), EC 3.5.1.116, 3.5.3.19
   H2O + 2 H+ + Ureidoglycolate → Glyoxalate + CO2 + 2 NH3  (cytosol)
   Genes: Annotation_Ak83.CDS.10030 or Annotation_Ak83.CDS.9831

60. (S)-Ureidoglycolate:NAD+ oxidoreductase, EC 1.1.1.154, 1.1.1.350
   NAD + Ureidoglycolate ⇌ NADH + H+ + Oxalurate  (cytosol)
   Genes: Annotation_Ak83.CDS.8567

61. (S)-Ureidoglycolate:NADP+ oxidoreductase, EC 1.1.1.154
   NADP + Ureidoglycolate ⇌ NADPH + H+ + Oxalurate  (cytosol)
   Genes: Annotation_Ak83.CDS.8567

62. Ureidoglycine aminohydrolase, EC 3.5.3.-, 3.5.3.26
   H2O + Ureidoglycine ⇌ NH3 + Ureidoglycolate  (cytosol)
   Genes: Annotation_Ak83.CDS.10040

63. 2',3'-Cyclic AMP 3'-nucleotidohydrolase, EC 3.1.4.16
   H2O + 2',3'-Cyclic AMP → 3'-AMP  (cytosol)
   Genes: smc04449 or (smc04449)

64. 1-(5-Phospho-D-ribosyl)-5-amino-4-imidazolecarboxylate carboxy-lyase, EC 4.1.1.21
   H+ + 5'-Phosphoribosyl-4-carboxy-5-aminoimidazole → CO2 + AIR  (cytosol)
   Genes: (smc04002 or smc04001) or ((smc04002 or smc04001))

65. 1-(5-Phosphoribosyl)-5-amino-4-carboxyimidazole:L-aspartate ligase, EC 6.3.2.6
   ATP + L-Aspartate + 5'-Phosphoribosyl-4-carboxy-5-aminoimidazole → 2 H+ + Phosphate + ADP + SAICAR  (cytosol)
   Genes: smc00495 or (smc00495)

66. 2',3'-Cyclic GMP 3'-nucleotidohydrolase, EC 3.1.4.16
   H2O + 2',3'-Cyclic GMP → Gp  (cytosol)
   Genes: smc04449 or (smc04449)

67. rxn04456, EC 4.1.1.-
   H+ + 5-Hydroxy-2-oxo-4-ureido-2,5-dihydro-1H-imidazole-5-carboxylate → CO2 + Allantoin  (cytosol)
   Genes: unknown gene

68. (S)(+)-Allantoin racemase, EC 5.1.99.3
   Allantoin ⇌ (R)-Allantoin  (cytosol)
   Genes: (smc02427 or Annotation_Ak83.CDS.8666) or ((smc02427))

69. rxn04457
   H+ + 5-Hydroxy-2-oxo-4-ureido-2,5-dihydro-1H-imidazole-5-carboxylate → CO2 + (R)-Allantoin  (cytosol)
   Genes: unknown gene

70. Ribonucleotide reductase: ADP, EC 1.17.4.1
   ADP + trdrd → H2O + dADP + trdox  (cytosol)
   Genes: smc01237 or smc01237

71. Ribonucleotide reductase: GDP, EC 1.17.4.1
   GDP + trdrd → H2O + dGDP + trdox  (cytosol)
   Genes: smc01237 or smc01237